One subsystem of AAA027F04_SEED_model (celawson87/reverseEcology), a genome-scale metabolic model of an organism or community that the file does not name: 3 reactions and 3 genes.
The model file names no subsystems; reactions are grouped by the subsystem or pathway that their identifiers have in BiGG, VMH, KEGG or MetaCyc, so a group may be only a fragment of its pathway.

1. Glycerol:NAD+ oxidoreductase, EC 1.1.1.6
   NAD + Glycerol <-> H+ + NADH + Glycerone  (cytosol_0)
   Genes: AAA027F04_CDS_506

2. ATP:glycerone phosphotransferase, EC 2.7.1.29
   ATP + Glycerone <-> ADP + Glycerone-phosphate  (cytosol_0)
   Genes: AAA027F04_CDS_482

3. Glycerol:NAD+ oxidoreductase, EC 1.1.1.1
   NAD + Glycerol <-> H+ + NADH + D-Glyceraldehyde  (cytosol_0)
   Genes: AAA027F04_CDS_513

Subsystem: Glycerolipid metabolism